Tyrosine metabolism in Gardnerella vaginalis
Subsystem of 2702.153 (emmamglass/bacterialvaginosis_interactions), a genome-scale metabolic model of Gardnerella vaginalis. It holds 4 reactions and 4 genes.
The model file names no subsystems; reactions are grouped by the subsystem or pathway that their identifiers have in BiGG, VMH, KEGG or MetaCyc, so a group may be only a fragment of its pathway.
Identifiers like gvg:HMPREF0421_20841 are KEGG genes, often of other species, which seem to stand in for this genome's matching genes.

- 3,4-Dihydroxymandelaldehyde + NADH + H+ <=> 3,4-Dihydroxyphenylethyleneglycol + NAD in the cytosol. 3,4-Dihydroxyphenylglycolaldehyde Reductase (EC 1.1.1.1), encoded by gvg:HMPREF0421_20841 or gvh:HMPREF9231_0240.
- p-hydroxyphenylpyruvate => 4-Hydroxy-enol-phenylpyruvate in the cytosol. 3-(4-Hydroxyphenyl)pyruvate keto-enol-isomerase (EC 5.3.2.1), encoded by mmai:sS8_5297.
- 5-Carboxy-2-oxohept-3-enedioate + H+ => 2-Hydroxyhepta-2,4-dienedioate + CO2 in the cytosol. 5-Oxopent-3-ene-1,2,5-tricarboxylate carboxy-lyase (EC 4.1.1.68), encoded by aad:TC41_0457.
- 2-Oxohept-3-enedioate <=> 2-Hydroxyhepta-2,4-dienedioate in the cytosol. rxn02885 (EC 5.3.2.M1, 5.3.3.-), encoded by aad:TC41_0457.